# Oxidative phosphorylation - Burkholderia mallei 2002734299
KEGG pathway bmab00190
Organism: Burkholderia mallei 2002734299 (Prokaryotes > Bacteria > Betaproteobacteria > Burkholderia)
Projected from a reference pathway through KEGG orthologs, so not all of it need apply to this organism.
Class: Metabolism > Energy metabolism

## Reactions
Succinate + Quinone => Fumarate + Hydroquinone. Quinone + Succinate <=> Hydroquinone + Fumarate (R02164, EC 1.3.5.1). Catalysed by succinate dehydrogenase flavoprotein subunit: sdhA (BM45_4097); succinate dehydrogenase iron-sulfur subunit: BM45_4096, BM45_4533; succinate dehydrogenase cytochrome b subunit: sdhC (BM45_4099); succinate dehydrogenase membrane anchor subunit: sdhD (BM45_4098).
Ubiquinone + NADH + H+ => Ubiquinol + NAD+. Ubiquinone + NADH + H+ + 4 H+ <=> Ubiquinol + NAD+ + 4 H+ (R11945, EC 7.1.1.2). Catalysed by NADH-quinone oxidoreductase subunit A: BM45_2164; NADH-quinone oxidoreductase subunit B: BM45_2163, BM45_4837; NADH-quinone oxidoreductase subunit C: nuoC (BM45_2162); NADH-quinone oxidoreductase subunit D: nuoD (BM45_2161); NADH-quinone oxidoreductase subunit E: nuoE (BM45_2160); NADH-quinone oxidoreductase subunit F: nuoF (BM45_2159); NADH-quinone oxidoreductase subunit G: nuoG (BM45_2158); NADH-quinone oxidoreductase subunit H: BM45_2157; NADH-quinone oxidoreductase subunit I: BM45_2156; NADH-quinone oxidoreductase subunit J: BM45_2155; NADH-quinone oxidoreductase subunit K: BM45_2154; NADH-quinone oxidoreductase subunit L: BM45_2153; NADH-quinone oxidoreductase subunit M: BM45_2152; NADH-quinone oxidoreductase subunit N: BM45_2151.

## Other genes on the map
cyoD (BM45_1026): cytochrome o ubiquinol oxidase subunit IV [K02300]
BM45_1027: cytochrome c oxidase subunit III family protein [K02299]
BM45_1029: cytochrome C and Quinol oxidase polypeptide I family protein [K02298; EC 7.1.1.3]
cyoA (BM45_1030): ubiquinol oxidase, subunit II [K02297; EC 7.1.1.3]
BM45_1089: cytochrome c family protein [K08738]
BM45_1143: inorganic pyrophosphatase family protein [K01507; EC 3.6.1.1]
BM45_1496: cytochrome C oxidase subunit II, periplasmic domain protein [K02275; EC 7.1.1.9]
ppk1 (BM45_2016): polyphosphate kinase 1 [K00937; EC 2.7.4.1]
coxB (BM45_2798): cytochrome c oxidase, subunit II [K02275; EC 7.1.1.9]
ctaD (BM45_2799): cytochrome c oxidase, subunit I [K02274; EC 7.1.1.9]
BM45_2800: cytochrome c oxidase assembly CtaG/Cox11 family protein [K02258]
BM45_2802: cytochrome c oxidase subunit III family protein [K02276; EC 7.1.1.9]
BM45_2806: cytochrome oxidase assembly family protein [K02259; EC 1.17.99.9]
cyoE (BM45_2807): protoheme IX farnesyltransferase [K02257; EC 2.5.1.141]
cydA (BM45_2815): cytochrome d ubiquinol oxidase subunit 1 [K00425; EC 7.1.1.7]
cydB (BM45_2816): cytochrome d ubiquinol oxidase, subunit II [K00426; EC 7.1.1.7]
BM45_2818: cyd operon protein YbgT [K00424; EC 7.1.1.7]
atpC (BM45_2948): ATP synthase F1, epsilon subunit [K02114]
atpD (BM45_2949): ATP synthase F1, beta subunit [K02112; EC 7.1.2.2, 7.2.2.1]
atpG (BM45_2950): ATP synthase F1, gamma subunit [K02115]
atpA (BM45_2951): ATP synthase F1, alpha subunit [K02111; EC 7.1.2.2, 7.2.2.1]
atpH (BM45_2952): ATP synthase F1, delta subunit [K02113]
atpF (BM45_2953): ATP synthase F0, B subunit [K02109]
atpE (BM45_2954): ATP synthase F0, C subunit [K02110]
atpB (BM45_2955): ATP synthase F0, A subunit [K02108]
BM45_3100: cytochrome c family protein [K08738]
ppk2 (BM45_3537): polyphosphate kinase 2 [K22468; EC 2.7.4.34]
petA (BM45_37): ubiquinol-cytochrome c reductase, iron-sulfur subunit [K00411; EC 7.1.1.8]
BM45_38: hypothetical protein [K00412]
BM45_39: cytochrome C1 family protein [K00413]
BM45_4212: FAD dependent oxidoreductase family protein [K03885; EC 1.6.5.9]
cyoD (BM45_4318): cytochrome o ubiquinol oxidase subunit IV [K02300]
cyoC (BM45_4319): cytochrome o ubiquinol oxidase, subunit III [K02299]
cyoB (BM45_4320): cytochrome o ubiquinol oxidase, subunit I [K02298; EC 7.1.1.3]
cyoA (BM45_4321): ubiquinol oxidase, subunit II [K02297; EC 7.1.1.3]
cydB (BM45_4681): cytochrome d ubiquinol oxidase, subunit II [K00426; EC 7.1.1.7]
BM45_4682: bacterial Cytochrome Ubiquinol Oxidase family protein [K00425; EC 7.1.1.7]

## Compounds on the reference map, across all species
H2O; ATP; NAD+; NADH; Oxygen; ADP; Orthophosphate; Diphosphate; Succinate; H+; Fumarate; Triphosphate

## Modules complete in this genome
Cytochrome bd ubiquinol oxidase (M00153)
NADH:quinone oxidoreductase, prokaryotes (M00144)
Succinate dehydrogenase, prokaryotes (M00149)
Cytochrome bc1 complex respiratory unit (M00151)
Cytochrome c oxidase, prokaryotes (M00155)
Cytochrome o ubiquinol oxidase (M00417)
F-type ATPase, prokaryotes and chloroplasts (M00157)
